L-Ndelta-acetylornithine biosynthesis in Nostoc punctiforme
Subsystem of Nostoc-punctiforme (paromita98/RECONSTRUCTION-OF-GENOME-SCALE-METABOLIC-MODEL), a genome-scale metabolic model of Nostoc punctiforme. It holds 9 reactions and 5 genes.

1. L-Arginine amidinohydrolase (rxn00394_c0), EC 3.5.3.1
   H2O + L-Arginine => Urea + Ornithine  (cytosol)
   KEGG R00551; MetaNetX MNXR95945

2. L-Ornithine:2-oxo-acid aminotransferase (rxn00467_c0), EC 2.6.1.13
   2-Oxoglutarate + Ornithine <=> L-Glutamate + L-Glutamate5-semialdehyde  (cytosol)
   KEGG R00667; MetaNetX MNXR102220

3. ATP:L-glutamate 5-phosphotransferase (rxn00179_c0), EC 2.7.2.11
   ATP + L-Glutamate <=> ADP + L-Glutamyl 5-phosphate  (cytosol)
   Genes: NC_010628_1_412927_414012
   KEGG R00239; MetaNetX MNXR100277

4. L-glutamate-5-semialdehyde:NADP+ 5-oxidoreductase (phosphorylating) (rxn02373_c0), EC 1.2.1.41
   H+ + NADPH + L-Glutamyl 5-phosphate => Phosphate + NADP + L-Glutamate5-semialdehyde  (cytosol)
   Genes: NC_010628_1_352555_351392 or NC_010628_1_7987664_7986456
   KEGG R03313; MetaNetX MNXR99896

5. L-glutamate 5-semialdehyde dehydratase (spontaneous) (rxn02374_c0)
   L-Glutamate5-semialdehyde => H2O + H+ + 1-Pyrroline-5-carboxylate  (cytosol)
   KEGG R03314; MetaNetX MNXR99897

6. L-ornithine:2-oxoglutarate aminotransferase (rxn00468_c0), EC 2.6.1.13
   2-Oxoglutarate + Ornithine => H2O + H+ + L-Glutamate + 3,4-Dihydro-2H-Pyrrole-2-carboxylate  (cytosol)
   KEGG R00668; MetaNetX MNXR106635

7. (S)-4-Amino-5-oxopentanoate:NADP+ 5-oxidoreductase (rxn02990_c0), EC 1.2.1.41
   NADPH + L-Glutamyl 1-phosphate => Phosphate + NADP + L-Glutamate1-semialdehyde  (cytosol)
   Genes: NC_010628_1_352555_351392 or NC_010628_1_7987664_7986456

8. L-erythro-4-Hydroxyglutamate:NAD+ oxidoreductase (rxn03424_c0), EC 1.2.1.88, 1.5.1.12
   2 H+ + NADH + 4-Hydroxy-L-glutamate <=> H2O + NAD + L-4-Hydroxyglutamatesemialdehyde  (cytosol)
   Genes: NC_010628_1_1438451_1439875 or NC_010628_1_6551287_6552795

9. proline oxidase (rxn13741_c0), EC 1.5.1.2
   L-Proline + Ubiquinone-8 => H+ + 1-Pyrroline-5-carboxylate + Ubiquinol-8  (cytosol)